Transport in an organism or community that the file does not name (part 1 of 2)
Subsystem of SRR9220302.asm1 (Gibbons-Lab/2021_microbiome_course_data), a genome-scale metabolic model of an organism or community that the file does not name. It holds 159 reactions and 107 genes.
The model file names no subsystems; reactions are grouped by the subsystem or pathway that their identifiers have in BiGG, VMH, KEGG or MetaCyc, so a group may be only a fragment of its pathway.

- 2-Phosphoglycolate [extracellular space] + H+ [extracellular space] <-> 2-Phosphoglycolate [cytosol] + H+ [cytosol]. 2 Phosphoglycolate transport inout via proton symport, no gene assigned. MetaNetX MNXR94822.
- 3 methylbutanoic acid [cytosol] + H+ [cytosol] <-> 3 methylbutanoic acid [extracellular space] + H+ [extracellular space]. 3 methylbutanoic acid transport H symport, no gene assigned.
- Trans 4 Hydroxy L proline [extracellular space] <-> Trans 4 Hydroxy L proline [cytosol]. Trans-4-Hydroxy-L-proline transport (transport mechanism unknown - evidence from biolog data), no gene assigned.
- Acetoacetate [extracellular space] <-> Acetoacetate [cytosol]. Acetoacetate transport (transport mechanism unknown - evidence from biolog data), no gene assigned.
- N-Acetyl-D-glucosamine [extracellular space] + Phosphoenolpyruvate [cytosol] -> N-Acetyl-D-glucosamine 6-phosphate [cytosol] + Pyruvate [cytosol]. N-Acetyl-D-glucosamine transport via PEP:Pyr PTS, encoded by k141_36_45 or k141_56_10 or (k141_36_45 and k141_56_10). MetaNetX MNXR95253.
- D-Galactose [extracellular space] + Phosphoenolpyruvate [cytosol] <-> D-Galactose 6-phosphate [cytosol] + Pyruvate [cytosol]. Galactose transport via PTS, encoded by k141_56_10.
- L-Alanine [extracellular space] + ATP [cytosol] + H2O [cytosol] -> ADP [cytosol] + L-Alanine [cytosol] + H+ [cytosol] + Phosphate [cytosol]. L-alanine transport via ABC system, encoded by k141_42_112 or k141_42_54 or k141_73_5 or (k141_26_43 and k141_26_44 and k141_26_45 and k141_26_46). MetaNetX MNXR95703.
- Arbutin 6-phosphate [extracellular space] <-> Arbutin 6-phosphate [cytosol]. ARBT6Pt, no gene assigned.
- Arbutin [extracellular space] + Phosphoenolpyruvate [cytosol] -> Arbutin 6-phosphate [cytosol] + Pyruvate [cytosol]. Arbutin transport via PEPPyr PTS, encoded by k141_56_10 or (k141_36_45 and k141_56_10). Rhea 34943, 34944; MetaNetX MNXR95932.
- L-Arabinose [extracellular space] + ATP [cytosol] + H2O [cytosol] -> ADP [cytosol] + L-Arabinose [cytosol] + H+ [cytosol] + Phosphate [cytosol]. L-arabinose transport via ABC system (EC 3.6.3.17), encoded by k141_56_166 or (k141_39_41 and k141_53_29 and k141_86_16). MetaNetX MNXR95935.
- L-Arabinose [extracellular space] + H+ [extracellular space] -> L-Arabinose [cytosol] + H+ [cytosol]. L-arabinose transport via proton symport, encoded by k141_36_46 or k141_39_40. MetaNetX MNXR95936.
- L-Ascorbate [extracellular space] + Phosphoenolpyruvate [cytosol] -> L-ascorbate-6-phosphate [cytosol] + Pyruvate [cytosol]. L-ascorbate transport via PEP:Pyr PTS, encoded by k141_56_10.
- Arsenite [cytosol] <-> Arsenite [extracellular space]. Arsenite transport via diffusion (extracellular to cytoplasm), no gene assigned.
- L-Aspartate [extracellular space] + ATP [cytosol] + H2O [cytosol] -> ADP [cytosol] + L-Aspartate [cytosol] + H+ [cytosol] + Phosphate [cytosol]. L-aspartate transport via ABC system (EC 3.6.3.21), encoded by k141_42_112 or k141_42_54 or k141_73_5 or (k141_42_112 and k141_42_54). Rhea 29039, 29040; MetaNetX MNXR96103.
- Beta-Alanine [extracellular space] + H+ [extracellular space] -> Beta-Alanine [cytosol] + H+ [cytosol]. Beta Alanine transport in via proton symport, encoded by k141_27_10. Rhea 29459, 29460; MetaNetX MNXR96212.
- ATP [cytosol] + Biotin [extracellular space] + H2O [cytosol] -> ADP [cytosol] + Biotin [cytosol] + H+ [cytosol] + Phosphate [cytosol]. Biotin ABC transporter, encoded by k141_42_89.
- ATP [cytosol] + Calcium [cytosol] + H2O [cytosol] -> ADP [cytosol] + Calcium [extracellular space] + H+ [cytosol] + Phosphate [cytosol]. Calcium efflux  via ABC system (EC 3.6.3.8), encoded by k141_84_11. Rhea 18105, 18106; MetaNetX MNXR96435.
- ATP [cytosol] + Cadmium [cytosol] + H2O [cytosol] -> ADP [cytosol] + Cadmium [extracellular space] + H+ [cytosol] + Phosphate [cytosol]. Cadmium transport out via ABC system (EC 3.6.3.3, 3.6.3.46), encoded by k141_12_8. Rhea 12132, 12133; MetaNetX MNXR96495.
- ATP [cytosol] + Cellobiose [extracellular space] + H2O [cytosol] -> ADP [cytosol] + Cellobiose [cytosol] + H+ [cytosol] + Phosphate [cytosol]. Cellobiose transport via ATP transporter, encoded by k141_46_101 and k141_51_17 and k141_7_22. MetaNetX MNXR96587.
- ATP [cytosol] + Choline [extracellular space] + H2O [cytosol] -> ADP [cytosol] + Choline [cytosol] + H+ [cytosol] + Phosphate [cytosol]. Choline transport via ABC system, encoded by k141_34_15 and k141_34_27 and k141_46_10. Rhea 38715, 38716; MetaNetX MNXR96691.
- CoA [extracellular space] <-> CoA [cytosol]. COAt, no gene assigned. MetaNetX MNXR96815.
- ATP [cytosol] + L-Cysteine [extracellular space] + H2O [cytosol] -> ADP [cytosol] + L-Cysteine [cytosol] + H+ [cytosol] + Phosphate [cytosol]. L-cysteine transport via ABC system (EC 3.6.3.21), encoded by k141_42_112 or k141_42_54 or k141_73_5 or (k141_42_52 and k141_42_54). Rhea 29783, 29784; MetaNetX MNXR97025.
- D-Alanine [extracellular space] + H+ [extracellular space] -> D-Alanine [cytosol] + H+ [cytosol]. D-alanine transport via proton symport, encoded by k141_41_17 or k141_41_21. Rhea 28903, 28904; MetaNetX MNXR97135.
- Dextrin [extracellular space] + H+ [extracellular space] -> Dextrin [cytosol] + H+ [cytosol]. Dextrin transport in via proton symport, no gene assigned. MetaNetX MNXR97260.
- Ala L asp L [extracellular space] + ATP [cytosol] + H2O [cytosol] -> ADP [cytosol] + Ala L asp L [cytosol] + H+ [cytosol] + Phosphate [cytosol]. Dipeptide transport via ABC system  ala asp, encoded by k141_39_104 and k141_39_67 and k141_7_24. Rhea 37263, 37264; MetaNetX MNXR97467.
- ATP [cytosol] + Gly glu L [extracellular space] + H2O [cytosol] -> ADP [cytosol] + Gly glu L [cytosol] + H+ [cytosol] + Phosphate [cytosol]. Dipeptide transport via ABC system  gly glu, encoded by k141_39_104 and k141_39_67 and k141_7_24. MetaNetX MNXR97468.
- ATP [cytosol] + H2O [cytosol] + Met L ala L C8H16N2O3S [extracellular space] -> ADP [cytosol] + H+ [cytosol] + Met L ala L C8H16N2O3S [cytosol] + Phosphate [cytosol]. Dipeptide transport via ABC system  met ala, encoded by k141_39_104 and k141_39_67 and k141_7_24. MetaNetX MNXR97470.
- ATP [cytosol] + Gly asp L [extracellular space] + H2O [cytosol] -> ADP [cytosol] + Gly asp L [cytosol] + H+ [cytosol] + Phosphate [cytosol]. Dipeptide transport via ABC system  gly asp, encoded by k141_39_104 and k141_39_67 and k141_7_24. MetaNetX MNXR142734.
- ATP [cytosol] + Gly pro L C7H12N2O3 [extracellular space] + H2O [cytosol] -> ADP [cytosol] + Gly pro L C7H12N2O3 [cytosol] + H+ [cytosol] + Phosphate [cytosol]. Dipeptide transport via ABC system  gly pro L, encoded by k141_39_104 and k141_39_67 and k141_7_24. MetaNetX MNXR97472.
- ATP [cytosol] + Cys Gly [extracellular space] + H2O [cytosol] -> ADP [cytosol] + Cys Gly [cytosol] + H+ [cytosol] + Phosphate [cytosol]. Dipeptide transport via ABC system  cgly, encoded by k141_39_104 and k141_39_67 and k141_7_24. MetaNetX MNXR96656.
- Ala L glu L [extracellular space] + ATP [cytosol] + H2O [cytosol] -> ADP [cytosol] + Ala L glu L [cytosol] + H+ [cytosol] + Phosphate [cytosol]. Dipeptide transport via ABC system  ala glu, encoded by k141_39_104 and k141_39_67 and k141_7_24. MetaNetX MNXR97474.
- ATP [cytosol] + Gly asn L [extracellular space] + H2O [cytosol] -> ADP [cytosol] + Gly asn L [cytosol] + H+ [cytosol] + Phosphate [cytosol]. Dipeptide transport via ABC system  gly asn, encoded by k141_39_104 and k141_39_67 and k141_7_24. MetaNetX MNXR97479.
- 5'-deoxyribose [cytosol] -> 5'-deoxyribose [extracellular space]. 5-Deoxy-D-ribose transport by diffusion, no gene assigned.
- H+ [extracellular space] + D-Serine [extracellular space] -> H+ [cytosol] + D-Serine [cytosol]. D-serine transport via proton symport, encoded by k141_41_17 or k141_41_21. MetaNetX MNXR97798.
- 1-deoxy-D-xylulose [extracellular space] <-> 1-deoxy-D-xylulose [periplasm]. 1-deoxy-d-xyluose transport, no gene assigned. Rhea 28446, 28447; MetaNetX MNXR97833.
- ATP [cytosol] + Fe2+ [extracellular space] + H2O [cytosol] -> ADP [cytosol] + Fe2+ [cytosol] + H+ [cytosol] + Phosphate [cytosol]. Iron (II) transport via ABC system, encoded by k141_14_22 or k141_46_112 or k141_54_3 or k141_60_9. MetaNetX MNXR99504.
- ATP [cytosol] + Iron (Fe3+) [extracellular space] + H2O [cytosol] -> ADP [cytosol] + Iron (Fe3+) [cytosol] + H+ [cytosol] + Phosphate [cytosol]. Iron (III) transport via ABC system (EC 3.6.3.30), encoded by k141_10_6 or k141_51_13 or k141_54_3 or k141_56_87 or k141_59_113 or k141_60_9. Rhea 12332, 12333; MetaNetX MNXR99525.
- Iron (Fe3+) [extracellular space] <-> Iron (Fe3+) [cytosol]. Ferric iron uptake, plasma membrane, encoded by k141_53_76. Rhea 34971, 34972; MetaNetX MNXR99522.
- ATP [cytosol] + 2 Citrate [extracellular space] + Iron (Fe3+) [extracellular space] + H2O [cytosol] -> ADP [cytosol] + 2 Citrate [cytosol] + Iron (Fe3+) [cytosol] + H+ [cytosol] + Phosphate [cytosol]. Iron  III  dicitrate transport via ABC system, encoded by k141_26_7 or k141_54_3. MetaNetX MNXR99538.
- D-Fructose [extracellular space] + Phosphoenolpyruvate [cytosol] -> D-Fructose 1-phosphate [cytosol] + Pyruvate [cytosol]. D-fructose transport via PEP:Pyr PTS, encoded by k141_56_10. MetaNetX MNXR99661.
- D-Fructose [periplasm] + H+ [periplasm] -> D-Fructose [cytosol] + H+ [cytosol]. D-fructose transport in via proton symport (periplasm), encoded by k141_36_46. MetaNetX MNXR99664.
- Galactitol [extracellular space] + Phosphoenolpyruvate [cytosol] -> Galactitol 1-phosphate [cytosol] + Pyruvate [cytosol]. Galactitol transport via PEP:Pyr PTS, encoded by k141_56_10. MetaNetX MNXR100018.
- ATP [cytosol] + D-Galactose [extracellular space] + H2O [cytosol] -> ADP [cytosol] + D-Galactose [cytosol] + H+ [cytosol] + Phosphate [cytosol]. D-galactose transport via ABC system (EC 3.6.3.17), encoded by k141_36_38 or k141_42_99. MetaNetX MNXR100023.
- D-Galactose [extracellular space] + H+ [extracellular space] -> D-Galactose [cytosol] + H+ [cytosol]. D galactose transport in via proton symport, encoded by k141_36_46 or k141_45_19. Rhea 29019, 29020; MetaNetX MNXR100026.
- D-Glucosamine [extracellular space] + Phosphoenolpyruvate [cytosol] -> D-Glucosamine 6-phosphate [cytosol] + Pyruvate [cytosol]. D-glucosamine transport via PEP:Pyr PTS, encoded by k141_36_45 or k141_56_10. MetaNetX MNXR100034.
- ATP [cytosol] + D-Glucose [extracellular space] + H2O [cytosol] -> ADP [cytosol] + D-Glucose [cytosol] + H+ [cytosol] + Phosphate [cytosol]. D-glucose transport via ABC system (EC 3.6.3.17), encoded by k141_36_38 or (k141_53_106 and k141_56_169) or (k141_53_106 and k141_80_1) or (k141_26_27 and k141_39_41 and k141_80_1 and k141_80_29). MetaNetX MNXR100236.
- D-Glucose [extracellular space] + Phosphoenolpyruvate [cytosol] -> D-Glucose 6-phosphate [cytosol] + Pyruvate [cytosol]. D-glucose transport via PEP:Pyr PTS, encoded by k141_36_45 or k141_56_10 or (k141_36_45 and k141_56_10). MetaNetX MNXR100237.
- ATP [cytosol] + L-Glutamine [extracellular space] + H2O [cytosol] -> ADP [cytosol] + L-Glutamine [cytosol] + H+ [cytosol] + Phosphate [cytosol]. L-glutamine transport via ABC system (EC 3.6.3.21), encoded by k141_41_19 or k141_42_112 or k141_42_54 or k141_73_5 or (k141_42_111 and k141_59_16) or (k141_42_112 and k141_73_6) or (k141_42_53 and k141_73_5) or (k141_42_110 and k141_42_111 and k141_42_112 and k141_42_54) or (k141_42_51 and k141_42_52 and k141_42_53 and k141_42_54). Rhea 29895, 29896; MetaNetX MNXR100258.
- ATP [cytosol] + Beta-1,3/1,4-glucan (Barley, n=6, Glc beta1->3,4 Glc) [extracellular space] + H2O [cytosol] -> ADP [cytosol] + Beta-1,3/1,4-glucan (Barley, n=6, Glc beta1->3,4 Glc) [cytosol] + H+ [cytosol] + Phosphate [cytosol]. Glucan transport via ATP transporter, no gene assigned. MetaNetX MNXR100279.
- ATP [cytosol] + Beta-1,3/1,4-glucan (Barley, n=4, Glc beta1->3,4 Glc) [extracellular space] + H2O [cytosol] -> ADP [cytosol] + Beta-1,3/1,4-glucan (Barley, n=4, Glc beta1->3,4 Glc) [cytosol] + H+ [cytosol] + Phosphate [cytosol]. Glucan transport via ATP transporter, no gene assigned. MetaNetX MNXR100280.
- ATP [cytosol] + L-Glutamate [extracellular space] + H2O [cytosol] -> ADP [cytosol] + L-Glutamate [cytosol] + H+ [cytosol] + Phosphate [cytosol]. L-glutamate transport via ABC system (EC 3.6.3.21), encoded by k141_42_112 or k141_42_54 or k141_73_5 or (k141_42_112 and k141_42_54) or (k141_42_112 and k141_73_6). Rhea 29035, 29036; MetaNetX MNXR100299.
- ATP [cytosol] + Glycine betaine [extracellular space] + H2O [cytosol] -> ADP [cytosol] + Glycine betaine [cytosol] + H+ [cytosol] + Phosphate [cytosol]. Glycine betaine transport via ABC system, encoded by k141_46_68 or k141_75_9 or (k141_34_15 and k141_34_27 and k141_46_10). Rhea 32783, 32784; MetaNetX MNXR100314.
- ATP [cytosol] + Glycerol 3-phosphate [extracellular space] + H2O [cytosol] -> ADP [cytosol] + Glycerol 3-phosphate [cytosol] + H+ [cytosol] + Phosphate [cytosol]. Sn-Glycerol 3-phosphate transport via ABC system (EC 3.6.3.20), encoded by (k141_39_41 and k141_41_8) or (k141_26_27 and k141_36_38 and k141_80_1). Rhea 21668, 21669; MetaNetX MNXR100320.
- ATP [cytosol] + Glycine [periplasm] + H2O [cytosol] -> ADP [cytosol] + Glycine [cytosol] + H+ [cytosol] + Phosphate [cytosol]. Glycine transport via ABC system, encoded by (k141_42_110 and k141_42_112 and k141_42_53) or (k141_26_43 and k141_26_44 and k141_26_45 and k141_26_46). MetaNetX MNXR100367.
- ATP [cytosol] + Reduced glutathione [extracellular space] + H2O [cytosol] -> ADP [cytosol] + Reduced glutathione [cytosol] + H+ [cytosol] + Phosphate [cytosol]. Glutathione transport, encoded by k141_39_67 or (k141_39_67 and k141_7_23) or (k141_39_67 and k141_7_24) or (k141_42_112 and k141_42_54) or (k141_42_52 and k141_42_54) or (k141_39_67 and k141_7_23 and k141_7_24) or (k141_39_67 and k141_86_11 and k141_86_12).
- Hydrogen sulfide [cytosol] <-> Hydrogen sulfide [extracellular space]. H2s transport (diffusion), spontaneous (no gene). MetaNetX MNXR100494.
- ATP [cytosol] + H2O [cytosol] + Hexanesulfonate [extracellular space] -> ADP [cytosol] + H+ [cytosol] + Hexanesulfonate [cytosol] + Phosphate [cytosol]. Hexanesulfonate transport via ABC system, encoded by k141_56_128. MetaNetX MNXR100620.
- ATP [cytosol] + H2O [cytosol] + L-Histidine [extracellular space] -> ADP [cytosol] + H+ [cytosol] + L-Histidine [cytosol] + Phosphate [cytosol]. L-histidine transport via ABC system (EC 3.6.3.21), encoded by k141_42_112 or k141_42_54 or k141_73_5. Rhea 29891, 29892; MetaNetX MNXR100644.
- H+ [extracellular space] + L-Histidine [extracellular space] -> H+ [cytosol] + L-Histidine [cytosol]. L histidine reversible transport via proton symport, encoded by k141_27_10. Rhea 37047, 37048; MetaNetX MNXR100645.
- 4-Amino-5-hydroxymethyl-2-methylpyrimidine [extracellular space] + ATP [cytosol] + H2O [cytosol] -> 4-Amino-5-hydroxymethyl-2-methylpyrimidine [cytosol] + ADP [cytosol] + H+ [cytosol] + Phosphate [cytosol]. Hydroxymethl pyrimidine phosphate ABC transport, encoded by k141_59_81.
- ATP [cytosol] + H2O [cytosol] + L-Isoleucine [extracellular space] -> ADP [cytosol] + H+ [cytosol] + L-Isoleucine [cytosol] + Phosphate [cytosol]. L-isoleucine transport via ABC system, encoded by k141_42_112 or k141_42_54 or k141_73_5 or (k141_26_43 and k141_26_44 and k141_26_45 and k141_26_46). Rhea 29819, 29820; MetaNetX MNXR100821.
- H+ [extracellular space] + L-Isoleucine [extracellular space] -> H+ [cytosol] + L-Isoleucine [cytosol]. L isoleucine reversible transport via proton symport, encoded by k141_14_45 or k141_36_9 or (k141_36_10 and k141_36_9). MetaNetX MNXR100822.
- Myo-Inositol [extracellular space] <-> Myo-Inositol [cytosol]. Myo-Inositol transport (transport mechanism unknown - evidence from biolog data), no gene assigned.
- ATP [cytosol] + H2O [cytosol] + Myo-Inositol [extracellular space] -> ADP [cytosol] + H+ [cytosol] + Myo-Inositol [cytosol] + Phosphate [cytosol]. Inositol transport in via ABC transport, encoded by k141_80_1. MetaNetX MNXR100846.
- H+ [extracellular space] + Myo-Inositol [extracellular space] -> H+ [cytosol] + Myo-Inositol [cytosol]. Inositol transport in via proton symport, encoded by k141_36_46 or k141_39_97. MetaNetX MNXR100841.
- ATP [cytosol] + H2O [cytosol] + Lactose [extracellular space] -> ADP [cytosol] + H+ [cytosol] + Lactose [cytosol] + Phosphate [cytosol]. Lactose transport via ABC system (import), encoded by (k141_12_22 and k141_86_22) or (k141_53_106 and k141_56_169). MetaNetX MNXR101024.
- L-Cysteate [extracellular space] + ATP [cytosol] + H2O [cytosol] -> L-Cysteate [cytosol] + ADP [cytosol] + H+ [cytosol] + Phosphate [cytosol]. Cysteate transport via ABC system, encoded by k141_56_128. MetaNetX MNXR101033.
- ATP [cytosol] + H2O [cytosol] + L-Leucine [extracellular space] -> ADP [cytosol] + H+ [cytosol] + L-Leucine [cytosol] + Phosphate [cytosol]. L-leucine transport via ABC system, encoded by k141_42_112 or k141_42_54 or k141_73_5 or (k141_26_43 and k141_26_44 and k141_26_45 and k141_26_46). Rhea 29807, 29808; MetaNetX MNXR101054.
- L-Leucine [periplasm] + Sodium [periplasm] <-> L-Leucine [cytosol] + Sodium [cytosol]. L-leucine transport in via sodium symport, encoded by k141_14_45. Rhea 29263, 29264; MetaNetX MNXR101056.
- H+ [extracellular space] + L-Leucine [extracellular space] -> H+ [cytosol] + L-Leucine [cytosol]. L leucine reversible transport via proton symport, encoded by k141_14_45 or k141_36_9 or k141_59_2 or (k141_36_10 and k141_36_9). MetaNetX MNXR101055.
- H+ [extracellular space] + Lipoate [extracellular space] -> H+ [cytosol] + Lipoate [cytosol]. Lipoate transport via proton symport, encoded by k141_73_49.
- ATP [cytosol] + H2O [cytosol] + Laminaribiose [extracellular space] -> ADP [cytosol] + H+ [cytosol] + Laminaribiose [cytosol] + Phosphate [cytosol]. Laminoribiose transport via ABC-transporter, encoded by k141_36_38. MetaNetX MNXR101099.
- ATP [cytosol] + H2O [cytosol] + Maltoheptaose [extracellular space] -> ADP [cytosol] + H+ [cytosol] + Maltoheptaose [cytosol] + Phosphate [cytosol]. MALTHPabc, encoded by k141_53_106 and k141_80_1. MetaNetX MNXR101352.
- ATP [cytosol] + H2O [cytosol] + Maltohexaose [extracellular space] -> ADP [cytosol] + H+ [cytosol] + Maltohexaose [cytosol] + Phosphate [cytosol]. Maltohexaose transport via ABC system, encoded by k141_49_18 and k141_80_1 and k141_86_16. MetaNetX MNXR101353.
- ATP [cytosol] + H2O [cytosol] + Maltotriose [extracellular space] -> ADP [cytosol] + H+ [cytosol] + Maltotriose [cytosol] + Phosphate [cytosol]. Maltotriose transport via ABC system (EC 3.6.3), encoded by k141_36_38 or (k141_49_18 and k141_80_1 and k141_86_16). MetaNetX MNXR101358.
- ATP [cytosol] + H2O [cytosol] + Maltose [extracellular space] -> ADP [cytosol] + H+ [cytosol] + Maltose [cytosol] + Phosphate [cytosol]. Maltose transport via ABC system (EC 3.6.3.19), encoded by k141_36_38 or k141_80_1 or (k141_26_27 and k141_36_38) or (k141_26_27 and k141_49_11) or (k141_39_40 and k141_53_107) or (k141_49_18 and k141_86_16) or (k141_53_106 and k141_53_107) or (k141_53_106 and k141_56_169) or (k141_53_106 and k141_80_1) or (k141_26_27 and k141_39_41 and k141_80_1 and k141_80_29). Rhea 22132, 22133; MetaNetX MNXR101362.
- Maltose [extracellular space] + Phosphoenolpyruvate [cytosol] -> Maltose 6'-phosphate [cytosol] + Pyruvate [cytosol]. Maltose transport via PEP:Pyr PTS, encoded by k141_36_45 or k141_56_10. MetaNetX MNXR101363.
- D-Malate [extracellular space] <-> D-Malate [cytosol]. D-Malate transport (transport mechanism unknown - evidence from biolog data), no gene assigned.
- ATP [cytosol] + H2O [cytosol] + Mannobiose (beta-1,4) [extracellular space] -> ADP [cytosol] + H+ [cytosol] + Mannobiose (beta-1,4) [cytosol] + Phosphate [cytosol]. Mannobiose transport via ABC transporter, encoded by k141_46_101 and k141_51_17 and k141_7_22. MetaNetX MNXR101393.